One subsystem of Generated by homology with MetaCyc database (JunGeng/Microbiota-D3), a genome-scale metabolic model of Intestinibacter bartlettii DSM 16795: 4 reactions and 3 genes.

1. phosphoglucosamine mutase, EC 5.4.2.10
   D-Glucosamine phosphate <-> alpha-D-glucosamine 1-phosphate  (system)
   Genes: glmM

2. glucosamine-1-phosphate N-acetyltransferase;glucosamine-1-phosphate acetyltransferase, EC 2.3.1.157
   acetyl-CoA + alpha-D-glucosamine 1-phosphate -> CoA + N-acetyl-alpha-D-glucosamine 1-phosphate + H+  (system)
   Genes: glmU

3. UDP-N-acetylglucosamine pyrophosphorylase;N-acetylglucosamine-1-phosphate uridylyltransferase;N-acetylglucosamine-1-phosphate uridyltransferase;UDP-N-acetylglucosamine diphosphorylase, EC 2.7.7.23
   N-acetyl-alpha-D-glucosamine 1-phosphate + H+ + UTP -> diphosphate + UDP-N-acetyl-alpha-D-glucosamine  (system)
   Genes: glmU

4. UDP-N-acetylenolpyruvylglucosamine reductase;UDP-N-acetylenolpyruvoylglucosamine reductase, EC 1.3.1.98
   NADPH + H+ + UDP-N-acetyl-alpha-D-glucosamine-enolpyruvate -> NADP+ + UDP-N-acetyl-alpha-D-muramate  (system)
   Genes: murB

Genes: glmM, glmU, murB

Subsystem: anhydromuropeptides recycling I